Organism: Mus musculus
Category: Metabolic
Propagated by homology from PW038990

Summary
A triglyceride (TG, triacylglycerol, TAG, or triacylglyceride) is an ester derived from glycerol and three fatty acids. Triglycerides are the main constituents of body fat in humans and other animals, as well as vegetable fat. They are also present in the blood to enable the bidirectional transference of adipose fat and blood glucose from the liver, and are a major component of human skin oils (Wikipedia). De novo biosynthesis of triglycerides is also known as the phosphatidic acid pathway, and it is mainly associated with the liver and adipose tissue. All membrane-localized enzymes are coloured dark green in the image. First, dihydroxyacetone phosphate (or glycerone phosphate) from glycolysis is used by the cytosolic enzyme glycerol-3-phosphate dehydrogenase [NAD(+)] to synthesize sn-glycerol 3-phosphate. Second, the mitochondrial outer membrane enzyme glycerol-3-phosphate acyltransferase esterifies an acyl-group to the sn-1 position of sn-glycerol 3-phosphate to form 1-acyl-sn-glycerol 3-phosphate (lysophosphatidic acid or LPA). The next three steps are localized to the endoplasmic reticulum membrane. The enzyme 1-acyl-sn-glycerol-3-phosphate acyltransferase converts LPA into phosphatidic acid (1,2-diacyl-sn-glycerol 3-phosphate) by esterifying an acyl-group to the sn-2 position of the glycerol backbone. Next, magnesium-dependent phosphatidate phosphatase catalyzes the conversion of phosphatidic acid into diacylglycerol. Last, the enzyme diacylglycerol O-acyltransferase synthesizes triacylglycerol from diacylglycerol and a fatty acyl-CoA.

Steps
1. NADH + Dihydroxyacetone phosphate + Hydrogen Ion => NAD + Glycerol 3-phosphate; catalysed by Glycerol-3-phosphate dehydrogenase [NAD(+)], cytoplasmic (Gpd1)
2. Anteisoheneicosanoyl-CoA + Glycerol 3-phosphate => Coenzyme A + LPA(a-21:0/0:0); catalysed by Glycerol-3-phosphate acyltransferase 1, mitochondrial (Gpam)
3. Transport: LPA(a-21:0/0:0) [Mitochondrial Outer Membrane] => LPA(a-21:0/0:0) [Endoplasmic Reticulum Membrane]
4. Stearoyl-CoA + LPA(a-21:0/0:0) => Coenzyme A + PA(a-21:0/18:0); catalysed by 1-acyl-sn-glycerol-3-phosphate acyltransferase beta (Agpat2)
5. Water + PA(a-21:0/18:0) => DG(a-21:0/18:0/0:0) + Phosphate; catalysed by Phosphatidate phosphatase LPIN1 (Lpin1)
6. DG(a-21:0/18:0/0:0) + Isotridecanoyl-CoA => Coenzyme A + TG(a-21:0/18:0/i-13:0); catalysed by Diacylglycerol O-acyltransferase 1 (Dgat1)

Linked pathways
Glycolysis via Dihydroxyacetone phosphate

Proteins
Diacylglycerol O-acyltransferase 1 (Dgat1, Q9Z2A7); Glycerol-3-phosphate acyltransferase 1, mitochondrial (Gpam, Q61586); Phosphatidate phosphatase LPIN1 (Lpin1, Q91ZP3); 1-acyl-sn-glycerol-3-phosphate acyltransferase beta (Agpat2, Q8K3K7); Glycerol-3-phosphate dehydrogenase [NAD(+)], cytoplasmic (Gpd1, P13707)

Metabolites
Anteisoheneicosanoyl-CoA; Coenzyme A; DG(a-21:0/18:0/0:0); Dihydroxyacetone phosphate; Glycerol 3-phosphate; Hydrogen Ion; Isotridecanoyl-CoA; LPA(a-21:0/0:0); NAD; NADH; PA(a-21:0/18:0); Phosphate; Stearoyl-CoA; TG(a-21:0/18:0/i-13:0); Water

References
PMID 8944226

Pathway: De Novo Triacylglycerol Biosynthesis TG(a-21:0/18:0/i-13:0) (SMP0103184, PW104224)